A KEGG organism pathway
Organism: Campylobacter jejuni subsp. jejuni ICDCCJ07001 (Prokaryotes > Bacteria > Campylobacterota > Campylobacter)
Genes are placed on KEGG's reference pathway by orthology. The organism may not use every step.

Reactions
* Succinate + Quinone => Fumarate + Hydroquinone. Quinone + Succinate <=> Hydroquinone + Fumarate (R02164, EC 1.3.5.1). Catalysed by succinate dehydrogenase flavoprotein subunit: ICDCCJ07001_373; succinate dehydrogenase iron-sulfur subunit: ICDCCJ07001_404; succinate dehydrogenase cytochrome b subunit: ICDCCJ07001_405; succinate dehydrogenase iron-sulfur subunit: ICDCCJ07001_374; succinate dehydrogenase subunit C: ICDCCJ07001_372.
* Ubiquinone + NADH + H+ => Ubiquinol + NAD+. Ubiquinone + NADH + H+ + 4 H+ <=> Ubiquinol + NAD+ + 4 H+ (R11945, EC 7.1.1.2). Catalysed by NADH-quinone oxidoreductase subunit A: ICDCCJ07001_1491; NADH-quinone oxidoreductase subunit B: ICDCCJ07001_1490; NADH-quinone oxidoreductase subunit C: ICDCCJ07001_1489; NADH-quinone oxidoreductase subunit D: ICDCCJ07001_1488; NADH-quinone oxidoreductase subunit F: ICDCCJ07001_1487; NADH-quinone oxidoreductase subunit G: ICDCCJ07001_1486; NADH-quinone oxidoreductase subunit H: ICDCCJ07001_1485; NADH-quinone oxidoreductase subunit I: ICDCCJ07001_1484; NADH-quinone oxidoreductase subunit J: ICDCCJ07001_1483; NADH-quinone oxidoreductase subunit L: ICDCCJ07001_1482; NADH-quinone oxidoreductase subunit M: ICDCCJ07001_1480; NADH-quinone oxidoreductase subunit N: ICDCCJ07001_1479.

Other genes on the map
* ICDCCJ07001_100: ATP synthase subunit B [K02112; EC 7.1.2.2, 7.2.2.1]
* ICDCCJ07001_101: ATP synthase subunit epsilon [K02114]
* ICDCCJ07001_1111: putative periplasmic cytochrome C [K08738]
* ICDCCJ07001_1135: ubiquinol--cytochrome c reductase, cytochrome c1 subunit [K00413]
* ICDCCJ07001_1136: putative ubiquinol-cytochrome C reductase cytochrome B subunit [K00412]
* ICDCCJ07001_1137: putative ubiquinol-cytochrome C reductase iron-sulfur subunit [K00411; EC 7.1.1.8]
* ICDCCJ07001_1155: ATP synthase F0, A subunit [K02108]
* ICDCCJ07001_1294: polyphosphate kinase [K00937; EC 2.7.4.1]
* ICDCCJ07001_1414: cb-type cytochrome C oxidase subunit III [K00406]
* ICDCCJ07001_1415: cytochrome c oxidase, cbb3-type, subunit II [K00405]
* ICDCCJ07001_1417: cb-type cytochrome C oxidase subunit I [K00404; EC 7.1.1.9]
* ICDCCJ07001_551: conserved hypothetical protein [K22468; EC 2.7.4.34]
* ICDCCJ07001_584: inorganic pyrophosphatase [K01507; EC 3.6.1.1]
* ICDCCJ07001_76: cytochrome d ubiquinol oxidase, subunit I [K00425; EC 7.1.1.7]
* ICDCCJ07001_77: cytochrome d ubiquinol oxidase, subunit II [K00426; EC 7.1.1.7]
* ICDCCJ07001_888: hypothetical protein [K02110]
* ICDCCJ07001_95: ATP synthase F0, B' subunit [K02109]
* ICDCCJ07001_96: ATP synthase subunit B [K02109]
* ICDCCJ07001_97: ATP synthase F1, delta subunit [K02113]
* ICDCCJ07001_98: ATP synthase F1, alpha subunit [K02111; EC 7.1.2.2, 7.2.2.1]
* ICDCCJ07001_99: ATP synthase F1, gamma subunit [K02115]

Compounds on the reference map, across all species
H2O; ATP; NAD+; NADH; Oxygen; ADP; Orthophosphate; Diphosphate; Succinate; H+; Fumarate; Triphosphate

This pathway is Oxidative phosphorylation - Campylobacter jejuni subsp. jejuni ICDCCJ07001.
KEGG pathway cjn00190
Class: Metabolism > Energy metabolism

Modules complete in this genome
* Cytochrome bc1 complex respiratory unit (M00151)
* F-type ATPase, prokaryotes and chloroplasts (M00157)
